One subsystem of Prokaryote_Universal (emmamglass/reconstructor), a genome-scale metabolic model of an organism or community that the file does not name: 4 reactions.
The model file names no subsystems; reactions are grouped by the subsystem or pathway that their identifiers have in BiGG, VMH, KEGG or MetaCyc, so a group may be only a fragment of its pathway.

1. arsenite efflux via ATP hydrolysis (periplasm), EC 3.6.3.16, 7.3.2.h
   H2O [extracellular] + ATP [cytosol] + Arsenite [extracellular] <-> ADP [cytosol] + Phosphate [cytosol] + H+ [cytosol] + Arsenite [cytosol]

2. 3.6.3.16-RXN.cd, EC 7.3.2.h
   H2O [extracellular] + ATP [cytosol] + Arsenite [extracellular] <-> ADP [cytosol] + Phosphate [cytosol] + H+ [cytosol] + Arsenite [cytosol]

3. 3.6.3.16-RXN.cd, EC 7.3.2.h
   H2O [extracellular] + ATP [cytosol] + Arsenite [extracellular] <-> ADP [cytosol] + Phosphate [cytosol] + H+ [cytosol] + Arsenite [cytosol]

4. Arsenite-Transporting Atpase, EC 3.6.3.16, 7.3.2.h
   H2O [extracellular] + ATP [cytosol] + Arsenite [extracellular] <-> ADP [cytosol] + Phosphate [cytosol] + H+ [cytosol] + Arsenite [cytosol]

Subsystem: arsenate detoxification IV (mycothiol)